One subsystem of Path2Models BMID000000141208, a genome-scale metabolic model of Salmonella heidelberg (strain SL476): 8 reactions and 14 genes.
The model assigns no subsystems; reactions are grouped by the KEGG pathway of their KEGG reaction, so a group may be only a fragment of its pathway. Arrows are two-way because the pipeline did not curate directions.

- H(+) + beta-D-glucose 6-phosphate(2-) + ADP ⇌ ATP + D-glucopyranose in the intracellular. ATP:D-glucose 6-phosphotransferase (EC 2.7.1.1, 2.7.1.2), encoded by SeHA_C2661.
- H(+) + dTDP-4-dehydro-6-deoxy-L-mannose(2-) + NADPH ⇌ NADP(+) + dTDP-6-deoxy-beta-L-mannose in the intracellular. dTDP-6-deoxy-L-talose:NADP+ 4-oxidoreductase (EC 1.1.1.133, 1.1.1.134), encoded by SeHA_C2322 or MetaCyc_GH9O_932_MONOMER.
- dTDP-4-dehydro-6-deoxy-L-mannose(2-) ⇌ dTDP-4-dehydro-6-deoxy-alpha-D-glucose in the intracellular. dTDP-4-dehydro-6-deoxy-D-glucose 3,5-epimerase (EC 5.1.3.13), encoded by SeHA_C2320 or MetaCyc_GH9O_934_MONOMER.
- H2O + dTDP-4-dehydro-6-deoxy-alpha-D-glucose ⇌ dTDP-alpha-D-glucose in the intracellular. dTDPglucose 4,6-hydro-lyase (EC 4.2.1.46), encoded by SeHA_C2323 or SeHA_C4251 or MetaCyc_GH9O_931_MONOMER or MetaCyc_GH9O_4857_MONOMER.
- H(+) + diphosphate(3-) + dTDP-alpha-D-glucose ⇌ H(+) + dTTP(3-) + alpha-D-glucose 1-phosphate(2-) in the intracellular. dTTP:alpha-D-glucose-1-phosphate thymidylyltransferase (EC 2.7.7.24, 2.7.7.33), encoded by SeHA_C2321 or MetaCyc_GH9O_4858_MONOMER.
- beta-D-glucose 6-phosphate(2-) ⇌ alpha-D-glucose 1-phosphate(2-) in the intracellular. alpha-D-Glucose 1-phosphate 1,6-phosphomutase (EC 5.4.2.2, 5.4.2.5), encoded by SeHA_C0819.
- beta-D-glucose 6-phosphate(2-) ⇌ 1D-myo-inositol 3-phosphate(2-) in the intracellular. 1D-myo-inositol-3-phosphate lyase (isomerizing) (EC 5.5.1.4), no gene assigned.
- H2O + 1D-myo-inositol 3-phosphate(2-) ⇌ myo-inositol + phosphate in the intracellular. 1D-myo-Inositol 3-phosphate phosphohydrolase (EC 3.1.3.25), encoded by SeHA_C2808 or MetaCyc_GH9O_383_MONOMER.

Genes: SeHA_C2661, SeHA_C2808, MetaCyc_GH9O_383_MONOMER, SeHA_C2322, MetaCyc_GH9O_932_MONOMER, SeHA_C2320, MetaCyc_GH9O_934_MONOMER, SeHA_C2323, SeHA_C4251, MetaCyc_GH9O_931_MONOMER, MetaCyc_GH9O_4857_MONOMER, SeHA_C2321, MetaCyc_GH9O_4858_MONOMER, SeHA_C0819

Subsystem: Streptomycin biosynthesis